blankName (saracardoso/Metabolic_Models): Beta oxidation of unsaturated fatty acids (n-9) (mitochondrial)
Organism: Homo sapiens
21 reactions and 14 genes.

reaction | equation | compartment | EC | gene rule | PMID
MAR03218 | (13Z)-docosenoyl-CoA + FAD -> FADH2 + trans,cis-2,13-docosadienoyl-CoA | mitochondria | 1.3.8.7, 1.3.8.8, 1.3.8.9, 1.3.99.- | ACADVL or ACADL or ACADM or ACAD9 | -
MAR03219 | H2O + trans,cis-2,13-docosadienoyl-CoA -> 3(S)-hydroxy-13-cis-docosenoyl-CoA | mitochondria | 4.2.1.17 | HADHA and EHHADH and ECHS1 | -
MAR03220 | 3(S)-hydroxy-13-cis-docosenoyl-CoA + NAD+ -> 3-oxo-13cis-docosenoyl-CoA + H+ + NADH | mitochondria | 1.1.1.35, 1.1.1.211 | HSD17B10 and HADHA and HADH | -
MAR03221 | 3-oxo-13cis-docosenoyl-CoA + CoA -> (11Z)-eicosenoyl-CoA + acetyl-CoA | mitochondria | 2.3.1.16, 1.1.1.211 | HADHA and HADHB and ACAA2 | -
MAR03222 | (11Z)-eicosenoyl-CoA + FAD -> FADH2 + trans,cis-2,11-eicosadienoyl-CoA | mitochondria | 1.3.8.7, 1.3.8.8, 1.3.8.9, 1.3.99.- | ACADVL or ACADL or ACADM or ACAD9 | -
MAR03223 | H2O + trans,cis-2,11-eicosadienoyl-CoA -> 3(S)-hydroxy-11-cis-eicosenoyl-CoA | mitochondria | 4.2.1.17 | HADHA and EHHADH and ECHS1 | -
MAR03224 | 3(S)-hydroxy-11-cis-eicosenoyl-CoA + NAD+ -> 3-oxo-11-cis-eicosenoyl-CoA + H+ + NADH | mitochondria | 1.1.1.35, 1.1.1.211 | HSD17B10 and HADHA and HADH | -
MAR03225 | 3-oxo-11-cis-eicosenoyl-CoA + CoA -> acetyl-CoA + oleoyl-CoA | mitochondria | 2.3.1.16, 1.1.1.211 | HADHA and HADHB and ACAA2 | -
MAR03226 | FAD + oleoyl-CoA -> FADH2 + trans,cis-octadeca-2,9-dienoyl-CoA | mitochondria | 1.3.8.7, 1.3.8.8, 1.3.8.9, 1.3.99.- | ACADVL or ACADL or ACADM or ACAD9 | -
MAR03227 | H2O + trans,cis-octadeca-2,9-dienoyl-CoA -> (S)-3-hydroxyoleyleoyl-CoA | mitochondria | 4.2.1.17 | HADHA and EHHADH and ECHS1 | -
MAR03228 | (S)-3-hydroxyoleyleoyl-CoA + NAD+ -> 3-oxooleoyl-CoA + H+ + NADH | mitochondria | 1.1.1.35, 1.1.1.211 | HSD17B10 and HADHA and HADH | -
MAR03229 | 3-oxooleoyl-CoA + CoA -> 7-hexadecenoyl-CoA + acetyl-CoA | mitochondria | 2.3.1.16, 1.1.1.211 | HADHA and HADHB and ACAA2 | -
MAR03230 | 7-hexadecenoyl-CoA + FAD -> FADH2 + trans,cis-hexadeca-2,7-dienoyl-CoA | mitochondria | 1.3.8.7, 1.3.8.8, 1.3.8.9, 1.3.99.- | ACADVL or ACADL or ACADM or ACAD9 | 1047780, 8973539, 11135616
MAR03231 | H2O + trans,cis-hexadeca-2,7-dienoyl-CoA -> (S)-3-hydroxy-7-hexadecenoyl-CoA | mitochondria | 4.2.1.17 | HADHA and EHHADH and ECHS1 | 9920399, 10407780, 9568246, 7923814
MAR03232 | (S)-3-hydroxy-7-hexadecenoyl-CoA + NAD+ -> 3-oxo-7-hexadecenoyl-CoA + H+ + NADH | mitochondria | 1.1.1.35, 1.1.1.211 | HSD17B10 and HADHA and HADH | 7923814, 8319713, 11427448, 9920399
MAR03233 | 3-oxo-7-hexadecenoyl-CoA + CoA -> 5-tetradecenoyl-CoA + acetyl-CoA | mitochondria | 2.3.1.16, 1.1.1.211 | HADHA and HADHB and ACAA2 | 7923814, 9920399, 9568246
MAR03234 | 5-tetradecenoyl-CoA + FAD -> FADH2 + trans,cis-myristo-2,5-dienoyl-CoA | mitochondria | 1.3.8.7, 1.3.8.8, 1.3.8.9, 1.3.99.- | ACADVL or ACADL or ACADM or ACAD9 | 1047780, 8973539, 11135616
MAR03235 | H2O + trans,cis-myristo-2,5-dienoyl-CoA -> cis-(3S)-hydroxytetradec-5-enoyl-CoA | mitochondria | 4.2.1.17 | HADHA and EHHADH and ECHS1 | 9568246, 7923814, 9920399, 10407780
MAR03236 | cis-(3S)-hydroxytetradec-5-enoyl-CoA + NAD+ -> 3-oxomyrist-5-enoyl-CoA + H+ + NADH | mitochondria | 1.1.1.35, 1.1.1.211 | HSD17B10 and HADHA and HADH | 8319713, 11427448, 9920399, 7923814
MAR03237 | 3-oxomyrist-5-enoyl-CoA + CoA -> (3Z)-dodecenoyl-CoA + acetyl-CoA | mitochondria | 2.3.1.16, 1.1.1.211 | HADHA and HADHB and ACAA2 | 9920399, 9568246, 7923814
MAR03239 | (2E)-dodecenoyl-CoA <-> (3Z)-dodecenoyl-CoA | mitochondria | 5.3.3.8, 5.3.3.- | ECH1 or ECI1 or ECI2 | 8486162

Genes: ACADVL, ACADL, ACADM, ACAD9, HADHA, EHHADH, ECHS1, HSD17B10, HADH, HADHB, ACAA2, ECH1, ECI1, ECI2